One subsystem of 2702.331 (emmamglass/bacterialvaginosis_interactions), a genome-scale metabolic model of Gardnerella vaginalis: 36 reactions and 36 genes.
The model file names no subsystems; reactions are grouped by the subsystem or pathway that their identifiers have in BiGG, VMH, KEGG or MetaCyc, so a group may be only a fragment of its pathway.
The model names genes by KEGG entries, such as bla:BLA_0674. These are probably homologs, not this organism's own genes.

1. OPRT, EC 2.4.2.10
   PPi + Orotidylic acid + H+ <-> PRPP + Orotate  (cytosol)
   Genes: bla:BLA_0674 or gvh:HMPREF9231_0811

2. UMP diphosphorylase, EC 2.4.2.9
   Uracil + PRPP -> PPi + H+ + UMP  (cytosol)
   Genes: gvg:HMPREF0421_20089

3. Ump Kinase, EC 2.7.4.14, 2.7.4.22, 2.7.4.4
   UMP + ATP + H+ <-> ADP + UDP  (cytosol)
   Genes: ske:Sked_19860 or gvg:HMPREF0421_20809

4. Rxnqt-4150, EC 3.1.3.5
   H2O + UMP -> Phosphate + Uridine  (cytosol)
   Genes: bih:BIP78_1623

5. Cytidine Deaminase, EC 3.5.4.5
   Cytidine + H2O + H+ <-> Uridine + NH3  (cytosol)
   Genes: gva:HMPREF0424_0498

6. Uridine:Phosphate Alpha-D-Ribosyltransferase, EC 2.4.2.2, 2.4.2.3
   Phosphate + Uridine <-> Uracil + Ribose 1-phosphate  (cytosol)
   Genes: psyt:DSAG12_03462

7. deoxyuridine:orthophosphate 2-deoxy-D-ribosyltransferase, EC 2.4.2.1, 2.4.2.23, 2.4.2.3
   Phosphate + Deoxyuridine <-> Uracil + deoxyribose-1-phosphate  (cytosol)
   Genes: psyt:DSAG12_03462

8. (S)-dihydroorotate:quinone oxidoreductase, EC 1.3.5.2
   Chinone + S-Dihydroorotate <-> Quinol + Orotate  (cytosol)
   Genes: gvh:HMPREF9231_1161

9. (S)-Dihydroorotate:Nad+ Oxidoreductase, EC 1.3.1.14, 1.3.3.2
   NAD + S-Dihydroorotate <-> NADH + H+ + Orotate  (cytosol)
   Genes: gvg:HMPREF0421_20752

10. CARBPSYN-RXN, EC 6.3.5.5
   H2CO3 + H2O + 2 ATP + L-Glutamine -> Carbamoylphosphate + 2 ADP + Phosphate + L-Glutamate + 2 H+  (cytosol)
   Genes: gvg:HMPREF0421_20758 or haxi:HAALTHF_04080n or gvg:HMPREF0421_20757

11. ASPCARBTRANS-RXN, EC 2.1.3.2
   L-Aspartate + Carbamoylphosphate -> Phosphate + H+ + N-Carbamoyl-L-aspartate  (cytosol)
   Genes: gvg:HMPREF0421_20748

12. Dihydroorotase, EC 3.5.2.3
   N-Carbamoyl-L-aspartate + H+ <-> S-Dihydroorotate + H2O  (cytosol)
   Genes: gvg:HMPREF0421_20749

13. Cytidylate Kinase, EC 2.7.4.14, 2.7.4.25
   CMP + ATP + H+ <-> ADP + CDP  (cytosol)
   Genes: ske:Sked_19860

14. 2'-Deoxycytidine diphosphate:oxidized-thioredoxin 2'-oxidoreductase, EC 1.17.4.1
   CDP + trdrd <-> dCDP + H2O + trdox  (cytosol)
   Genes: jpo:G7058_09485 or mev:Metev_0772 or gvg:HMPREF0421_21333 or gvg:HMPREF0421_21332

15. Cytidylate Kinase, EC 2.7.4.14, 2.7.4.25
   dCMP + ATP + H+ <-> ADP + dCDP  (cytosol)
   Genes: ske:Sked_19860

16. 2'-Deoxyuridine 5'-diphosphate:oxidized-thioredoxin, EC 1.17.4.1
   UDP + trdrd <-> dUDP + trdox + H2O  (cytosol)
   Genes: jpo:G7058_09485 or mev:Metev_0772 or gvg:HMPREF0421_21333 or gvg:HMPREF0421_21332

17. ATP:dUMP phosphotransferase, EC 2.7.4.4, 2.7.4.9
   ATP + H+ + dUMP <-> ADP + dUDP  (cytosol)
   Genes: gvh:HMPREF9231_1283

18. Atp:Dudp Phosphotransferase, EC 2.7.4.6
   ATP + dUDP <-> ADP + dUTP  (cytosol)

19. Dutp Pyrophosphatase, EC 3.6.1.19, 3.6.1.23
   dUTP + H2O -> dUMP + PPi + 2 H+  (cytosol)
   Genes: hadh:FRZ61_49710 or gvh:HMPREF9231_1158 or cst:CLOST_0588 or gvg:HMPREF0421_20624

20. 5,10-Methylenetetrahydrofolate:dUMP C-methyltransferase, EC 2.1.1.45
   5-10-Methylenetetrahydrofolate + dUMP -> dTMP + Dihydrofolate  (cytosol)
   Genes: gvg:HMPREF0421_20547

21. Thymidylate Kinase, EC 2.7.4.12, 2.7.4.13, 2.7.4.9
   ATP + H+ + dTMP <-> dTDP + ADP  (cytosol)
   Genes: gvh:HMPREF9231_1283

22. Atp:Dtdp Phosphotransferase, EC 2.7.4.6
   ATP + dTDP <-> TTP + ADP  (cytosol)

23. 5'-nucleotidase (dTMP), EC 3.1.3.35, 3.1.3.5
   H2O + dTMP -> Thymidine + Phosphate  (cytosol)
   Genes: bih:BIP78_1623

24. 5'-Nucleotidase (Dump), EC 3.1.3.5
   H2O + dUMP -> Phosphate + Deoxyuridine  (cytosol)
   Genes: bih:BIP78_1623

25. Deoxycytidine aminohydrolase, EC 3.5.4.14, 3.5.4.5
   Deoxycytidine + H2O + H+ <-> Deoxyuridine + NH3  (cytosol)
   Genes: gva:HMPREF0424_0498

26. Dctp Deaminase, EC 3.5.4.13
   dCTP + H2O + H+ <-> NH3 + dUTP  (cytosol)
   Genes: gvh:HMPREF9231_0072

27. Thioredoxin Reductase (Nadph), EC 1.6.4.5, 1.8.1.9
   NADPH + H+ + trdox <-> NADP + trdrd  (cytosol)
   Genes: cmr:Cycma_1744 or gvg:HMPREF0421_20118 or tsm:ASU32_13775 or tvo:TVG1183005

28. Cytidine-5'-Monophosphate Phosphoribohydrolase, EC 3.2.2.10
   H2O + CMP <-> Cytosine + alpha-D-Ribose 5-phosphate  (cytosol)
   Genes: prag:EKN56_03970

29. ODCase, EC 4.1.1.23
   H+ + Orotidylic acid -> CO2 + UMP  (cytosol)
   Genes: gvg:HMPREF0421_20750 or gvh:HMPREF9231_0805

30. P1,P4-Bis(5'-Uridyl)-Tetraphosphate Uridylohydrolase, EC 3.6.1.17
   UppppU + H2O -> UTP + H+ + UMP  (cytosol)
   Genes: pas:Pars_2202

31. CTP synthase, EC 6.3.4.2
   H2O + ATP + L-Glutamine + UTP -> CTP + ADP + Phosphate + L-Glutamate + 2 H+  (cytosol)
   Genes: gvh:HMPREF9231_0452

32. CTP aminohydrolase, EC 3.5.4.13
   H2O + CTP + H+ <-> NH3 + UTP  (cytosol)
   Genes: gvh:HMPREF9231_0072

33. Utp:Ammonia Ligase (Adp-Forming), EC 6.3.4.2
   ATP + NH3 + UTP -> ADP + Phosphate + CTP + 2 H+  (cytosol)
   Genes: gvh:HMPREF9231_0452

34. 5'-Nucleotidase (Dcmp), EC 3.1.3.-, 3.1.3.5
   H2O + dCMP -> Phosphate + Deoxycytidine  (cytosol)
   Genes: bih:BIP78_1623

35. Cytidine-5'-Monophosphate Phosphohydrolase, EC 3.1.3.5, 3.1.3.91
   H2O + CMP -> Phosphate + Cytidine  (cytosol)
   Genes: bih:BIP78_1623

36. ATP:pseudouridine 5'-phosphotransferase, EC 2.7.1.83
   Pseudouridine + ATP <-> Pseudouridine 5'-phosphate + ADP + H+  (cytosol)
   Genes: gvg:HMPREF0421_21148

Subsystem: Pyrimidine metabolism